One subsystem of KBase model GCF_000186245.1, a genome-scale metabolic model of Nitratifractor salsuginis DSM 16511: 12 reactions and 10 genes.
The model file names no subsystems; reactions are grouped by the subsystem or pathway that their identifiers have in BiGG, VMH, KEGG or MetaCyc, so a group may be only a fragment of its pathway.

1. acetyl-CoA:L-serine O-acetyltransferase, EC 2.3.1.30
   Acetyl-CoA + L-Serine => CoA + O-Acetyl-L-serine  (cytosol)
   Genes: NITSA_RS05295
   KEGG R00586

2. O3-acetyl-L-serine:hydrogen-sulfide 2-amino-2-carboxyethyltransferase, EC 2.5.1.47, 2.5.1.65
   H2S + O-Acetyl-L-serine => Acetate + L-Cysteine  (cytosol)
   Genes: NITSA_RS00810
   KEGG R00897

3. L-Cysteine hydrogen-sulfide-lyase (deaminating; pyruvate-forming), EC 4.1.99.1, 4.4.1.1, 4.4.1.28
   H2O + L-Cysteine => NH3 + Pyruvate + H+ + H2S  (cytosol)
   Genes: NITSA_RS10130
   KEGG R00782

4. O4-succinyl-L-homoserine:hydrogen sulfide S-(3-amino-3-carboxypropyl)transferase, EC 2.5.1.-, 2.5.1.48
   H2S + O-Succinyl-L-homoserine => Succinate + Homocysteine  (cytosol)
   Genes: NITSA_RS02180
   KEGG R01288

5. 5-Methyltetrahydropteroyltri-L-glutamate:L-homocysteine S-methyltransferase, EC 2.1.1.14
   Homocysteine + 5-Methyltetrahydropteroyltri-L-glutamate <=> L-Methionine + Tetrahydropteroyltri-L-glutamate  (cytosol)
   Genes: NITSA_RS05615
   KEGG R04405

6. ATP:L-methionine S-adenosyltransferase, EC 2.5.1.6
   H2O + ATP + L-Methionine => Phosphate + PPi + S-Adenosyl-L-methionine + H+  (cytosol)
   Genes: NITSA_RS01530
   KEGG R00177

7. L-methionine:oxidized-thioredoxin S-oxidoreductase, EC 1.8.4.13, 1.8.4.14
   H2O + L-Methionine + trdox <=> L-Methionine S-oxide + trdrd  (cytosol)
   Genes: NITSA_RS06320
   KEGG R02025

8. O-acetyl-L-homoserine acetate-lyase (L-homocysteine forming)
   H2S2O3 + O-Acetyl-L-homoserine + trdrd => Acetate + H+ + Sulfite + Homocysteine + trdox  (cytosol)
   Genes: NITSA_RS02180
   KEGG R02026

9. 5-Methyltetrahydrofolate:L-homocysteine S-methyltransferase, EC 2.1.1.13
   Homocysteine + 5-Methyltetrahydrofolate <=> L-Methionine + Tetrahydrofolate  (cytosol)
   Genes: NITSA_RS02460
   KEGG R00946

10. O-acetyl-L-homoserine:hydrogen sulfide S-(3-amino-3-carboxypropyl)transferase, EC 2.5.1.49, 4.2.99.10
   H2S + O-Acetyl-L-homoserine => Acetate + Homocysteine  (cytosol)
   Genes: NITSA_RS02180
   KEGG R01287

11. 5-Methylthio-5-deoxy-D-ribose-1-phosphate ketol-isomerase, EC 5.3.1.23
   methylthioribose-1-phosphate <=> methylthioribulose-1-phosphate  (cytosol)
   Genes: NITSA_RS02005
   KEGG R04420

12. Acetyl-CoA:L-homoserine O-acetyltransferase, EC 2.3.1.31
   Acetyl-CoA + L-Homoserine => CoA + O-Acetyl-L-homoserine  (cytosol)
   Genes: NITSA_RS02185
   KEGG R01776

Subsystem: Cysteine and methionine metabolism